Histidine metabolism in Staphylococcus aureus M0450
Subsystem of AGORA2 Staphylococcus aureus M0450, a genome-scale metabolic model of Staphylococcus aureus M0450, version 2.01. It holds 17 reactions and 16 genes.

- ATP + 5-Phospho-alpha-D-ribose 1-diphosphate → Diphosphate + 1-(5-Phosphoribosyl)-ATP in the cytosol. ATP phosphoribosyltransferase (EC 2.4.2.17), encoded by 1157030.3.2589_2.peg.
- H2O + 1-(5-Phosphoribosyl)-ATP → H+ + Diphosphate + 1-(5-Phosphoribosyl)-AMP in the cytosol. phosphoribosyl-ATP pyrophosphatase (EC 3.6.1.31), encoded by 1157030.3.2581_5_4.peg.
- H2O + 1-(5-Phosphoribosyl)-AMP → 1-(5-Phosphoribosyl)-5-[(5-phosphoribosylamino)methylideneamino]imidazole-4-carboxamide in the cytosol. phosphoribosyl-AMP cyclohydrolase (EC 3.5.4.19), encoded by 1157030.3.2581_5_4.peg.
- 1-(5-Phosphoribosyl)-5-[(5-phosphoribosylamino)methylideneamino]imidazole-4-carboxamide ⇌ 5-[(5-phospho-1-deoxyribulos-1-ylamino)methylideneamino]-1-(5-phosphoribosyl)imidazole-4-carboxamide in the cytosol. 1-(5-phosphoribosyl)-5-[(5-phosphoribosylamino)methylideneamino)imidazole-4-carboxamide isomerase (EC 5.3.1.16), encoded by 1157030.3.2583_6.peg.
- L-glutamine + 5-[(5-phospho-1-deoxyribulos-1-ylamino)methylideneamino]-1-(5-phosphoribosyl)imidazole-4-carboxamide → 5-Amino-1-(5-Phospho-D-ribosyl)imidazole-4-carboxamide + D-erythro-1-(Imidazol-4-yl)glycerol 3-phosphate + L-glutamate + H+ in the cytosol. Imidazole-glycerol-3-phosphate synthase (EC 2.4.2.-), encoded by 1157030.3.2584_7.peg.
- D-erythro-1-(Imidazol-4-yl)glycerol 3-phosphate → H2O + 3-(Imidazol-4-yl)-2-oxopropyl phosphate in the cytosol. imidazoleglycerol-phosphate dehydratase (EC 4.2.1.19), encoded by 1157030.3.2585_8.peg.
- 2-Oxoglutarate + L-Histidinol phosphate ⇌ L-glutamate + 3-(Imidazol-4-yl)-2-oxopropyl phosphate in the cytosol. Histidinol-phosphate aminotransferase (EC 2.6.1.9), encoded by U13_RS17135 and U13_RS07315.
- H2O + L-Histidinol phosphate → L-Histidinol + phosphate in the cytosol. histidinol-phosphatase (EC 3.1.3.15), no gene assigned.
- H2O + L-Histidinol + 2 NAD+ → 3 H+ + L-histidine + 2 NADH in the cytosol. histidinol dehydrogenase (EC 1.1.1.23), encoded by 1157030.3.2587_15.peg.
- L-histidine → Ammonium + Urocanate in the cytosol. Histidase (EC 4.3.1.3), encoded by U13_RS17350.
- H2O + Urocanate → 4-Imidazolone-5-propanoate in the cytosol. Urocanase (EC 4.2.1.49), encoded by U13_RS15440.
- 4-Imidazolone-5-propanoate + H2O → N-Formimidoyl-L-glutamate + H+ in the cytosol. Imidazolonepropionase (EC 3.5.2.7), encoded by U13_RS15435.
- N-Formimidoyl-L-glutamate + H2O + H+ → Formamide + L-glutamate in the cytosol. formimidoylglutamase (EC 3.5.3.8), encoded by U13_RS15455.
- L-Histidinol + NAD+ ⇌ H+ + L-Histidinal + NADH in the cytosol. L-histidinol:NAD+ oxidoreductase, encoded by U13_RS17140.
- H2O + L-Histidinal + NAD+ → 2 H+ + L-histidine + NADH in the cytosol. L-histidinal:NAD+ oxidoreductase, encoded by U13_RS17140.
- H2O + imidazole-4-acetaldehyde + NAD+ → 2 H+ + imidazol-4-ylacetate + NADH in the cytosol. Imidazole Acetaldeyde Dehydrogenase (EC 1.2.1.3), encoded by U13_RS13515 or U13_RS14395.
- H2O + Indole-3-acetamide → indole-3-acetate + Ammonium in the cytosol. iad[c] amidohydrolase (EC 3.5.1.4), encoded by U13_RS13945.